One subsystem of GeneralModel (HelikarLab/COMO), a genome-scale metabolic model of Homo sapiens: 93 reactions and 54 genes.

- Acetyl Coenzyme A + L-Tyrosine -> N-Acetyl-Tyrosine + Coenzyme A + Proton in the mitochondrion. Acetylation of Tyrosine (EC 2.3.1.1), no gene assigned. N-acetyl-tyrosine is a urinary biomarker for IEMs
- 5-S-Glutathionyl-L-Dopa + Water <-> 5-S-Cysteinylglycine Dopa + L-Glutamate in the extracellular. Gamma-Glutamyltransferase (EC 2.3.2.2), encoded by GGT5. This reaction is catalyzed by gamma-glutamyl transpeptidase and N-acetyltransferase.
- 5-S-Cysteinylglycine Dopa + Water -> 5-S-Cysteinyldopa + Glycine in the extracellular. Cysteinylglycine Dipeptidase, no gene assigned. No evidence, from the papers it says that it is the n-acetylransferase catalysing this reaction, but it is not possible. The dipeptidase is a high probable choice.
- Proton + Nicotinamide Adenine Dinucleotide Phosphate - Reduced + Oxygen -> Hydrogen Peroxide + Nicotinamide Adenine Dinucleotide Phosphate in the cytoplasm. Hydrogen peroxide synthesis (NADPH dependent) (EC 1.6.3.1), encoded by DUOX1 or DUOX2. SAB lumped reaction--first O2 goes to superoxide radical, then dismutes to H2O2
- 3-O-Methyldopa + Acetyl Coenzyme A -> Coenzyme A + Proton + N-Acetylvanilalanine in the mitochondrion. Acetylation of 3-Methoxy-Tyrosine, no gene assigned. Aromatic l-aminoacid decarboxylase (AADC) deficiency is a neurotransmitter defect leading to a combined deficiency of catecholamines and serotonin. Patients are usually detected in infancy due to developmental delay, hypotonia, and extrapyramidal movements. Diagnosis is based on an abnormal neurotransmitter metabolite profile in CSF and reduced AADC activity in plasma. An elevation of vanillactic acid (VLA) has been described as the only abnormality detected in organic acid analysis (OA) of urine. We report a patient who presented in the neonatal period with lethargy, hypotonia, metabolic acid
- 3,5-Diiodo-L-Thyronine 4-O-Sulfate + Water <-> 3,5-Diiodo-L-Thyronine + Proton + Sulfate in the cytoplasm. Steryl-Sulfatase (EC 3.1.6.2), no gene assigned.
- 3,3-Diiodo-L-Thyronine 4-O-Sulfate + Water <-> 3,3-Diiodo-L-Thyronine + Proton + Sulfate in the cytoplasm. Steryl-Sulfatase (EC 3.1.6.2), no gene assigned.
- 3,3-Diiodo-L-Thyronine + 3'-Phosphoadenylyl Sulfate -> 3,3-Diiodo-L-Thyronine 4-O-Sulfate + Proton + Adenosine 3,5-Bismonophosphate in the cytoplasm. RE0912 (EC 3.1.2.2), encoded by SULT4A1 or SULT1A3.
- 3-Monoiodo-L-Thyronine 4-O-Sulfate + Water <-> 3-Monoiodo-L-Thyronine + Proton + Sulfate in the cytoplasm. Steryl-Sulfatase (EC 3.1.6.2), no gene assigned.
- Proton + Nicotinamide Adenine Dinucleotide Phosphate - Reduced + Oxygen + 2-Phenylethanaminium -> Water + Nicotinamide Adenine Dinucleotide Phosphate + Tyramine in the cytoplasm. Formation of Tyraminium, no gene assigned. Phenylethylamine produces tyramine via alterantive dopamine biosysnthesis pathway
- Proton + Nicotinamide Adenine Dinucleotide Phosphate - Reduced + Oxygen + Tyramine -> Dopamine + Water + Nicotinamide Adenine Dinucleotide Phosphate in the cytoplasm. Formation of Dopamine, no gene assigned. Tyramine produces dopamine via alterantive dopamine biosynthesis pathway, via CYP2D catalysis
- Dopamine + Water + Oxygen -> 3,4-Dihydroxyphenylacetaldehyde + Hydrogen Peroxide + Ammonium in the cytoplasm. 4-(2-Aminoethyl)-1,2-benzenediol:oxygen oxidoreductase(deaminating)(flavin-containing) (EC 1.4.3.6), encoded by MAOB or AOC3 or AOC1 or AOC2 or MAOA.
- 3,4-Dihydroxyphenylacetaldehyde + Proton + Nicotinamide Adenine Dinucleotide Phosphate - Reduced -> 3,4-Dihydroxyphenylethanol + Nicotinamide Adenine Dinucleotide Phosphate in the cytoplasm. 3, 4-Dihydroxyphenylethanol:NADP+ Reductase (EC 1.1.1.2), encoded by AKR1A1. 3,4-Dihydroxyphenylacetaldehyde (DOPAL) is oxidized to 3,4-dihydroxyphenylethanol by aldehyde or aldose reductase.
- 3,4-Dihydroxyphenylacetaldehyde + Water + Nicotinamide Adenine Dinucleotide -> (3,4-Dihydroxyphenyl)Acetate + 2 Proton + Nicotinamide Adenine Dinucleotide - Reduced in the cytoplasm. 34DHPLACOX (EC 1.2.1.5), encoded by ALDH3A1 or ALDH3B2 or ALDH1A3 or ALDH3B1.
- (3,4-Dihydroxyphenyl)Acetate + S-Adenosyl-L-Methionine -> S-Adenosyl-L-Homocysteine + Proton + Homovanillate in the cytoplasm. 3,4-Dihydroxyphenylacetate:amet O-methyltransferase (EC 2.1.1.6), encoded by COMT.
- (4-Hydroxy-3-Methoxyphenyl)Acetaldehyde + Water + Nicotinamide Adenine Dinucleotide <-> 2 Proton + Homovanillate + Nicotinamide Adenine Dinucleotide - Reduced in the cytoplasm. 3-Methoxy-4-hydroxyphenylacetaldehyde:NAD+ oxidoreductase (EC 1.2.1.5), encoded by ALDH3A1 or ALDH3B1 or ALDH3B2 or ALDH1A3.
- 3,4-Dihydroxyphenylacetaldehyde + Water + Nicotinamide Adenine Dinucleotide Phosphate <-> (3,4-Dihydroxyphenyl)Acetate + 2 Proton + Nicotinamide Adenine Dinucleotide Phosphate - Reduced in the cytoplasm. 34DHPLACOX_NADP_ (EC 1.2.1.5), encoded by ALDH3B2 or ALDH3B1 or ALDH3A1.
- L-Ascorbate + Dopamine + Proton + Oxygen -> Dehydroascorbide + Water + Norepinephrine in the cytoplasm. Dopamine beta-monooxygenase (EC 1.14.17.1), encoded by MOXD1 or DBH.
- Water + Norepinephrine + Oxygen -> 3,4-Dihydroxymandelaldehyde + Hydrogen Peroxide + Ammonium in the cytoplasm. 4-[(1R)-2-Amino-1-hydroxyethyl]-1,2-benzenediol:oxygen oxidoreductase(deaminating)(flavin-containing) (EC 1.4.3.4), encoded by MAOA or MAOB.
- 3,4-Dihydroxymandelaldehyde + Proton + Nicotinamide Adenine Dinucleotide - Reduced <-> 3,4-Dihydroxyphenylethyleneglycol + Nicotinamide Adenine Dinucleotide in the cytoplasm. 3,4-Dihydroxyphenylethyleneglycol NAD+ oxidoreductase (EC 1.1.1.1), encoded by ADH6 or ADH4 or ((ADH1B) and (ADH1A)) or ADH7 or ((ADH1C) and (ADH1A)) or ADH5 or ADHFE1 or ((ADH1B) and (ADH1C)).
- 3,4-Dihydroxymandelaldehyde + Water + Nicotinamide Adenine Dinucleotide -> 3,4-Dihydroxymandelate + 2 Proton + Nicotinamide Adenine Dinucleotide - Reduced in the cytoplasm. 3,4-Dihydroxymandelaldehyde:NAD+ oxidoreductase (EC 1.2.1.5), encoded by ALDH3B1 or ALDH3A1 or ALDH1A3.
- 3,4-Dihydroxymandelaldehyde + Water + Nicotinamide Adenine Dinucleotide Phosphate <-> 3,4-Dihydroxymandelate + 2 Proton + Nicotinamide Adenine Dinucleotide Phosphate - Reduced in the cytoplasm. 34DHXMANDACOX_NADP_ (EC 1.2.1.5), encoded by ALDH3B1 or ALDH3B2.
- S-Adenosyl-L-Methionine + Norepinephrine -> Adrenaline + S-Adenosyl-L-Homocysteine + Proton in the cytoplasm. Noradrenaline N-methyltransferase (EC 2.1.1.28), encoded by PNMT.
- Adrenaline + Water + Oxygen -> 3,4-Dihydroxymandelaldehyde + Hydrogen Peroxide + Methylammonium in the cytoplasm. 4-[(1R)-1-Hydroxy-2-(methylamino)ethyl]-1,2-benzenediol:oxygen oxidoreductase(deaminating)(flavin-containing) (EC 1.4.3.4), encoded by MAOA or MAOB.
- Water + Methylammonium + Oxygen -> Formaldehyde + Hydrogen Peroxide + Ammonium in the cytoplasm. Methylamine:oxygen oxidoreductase (deaminating) (copper-containing) (EC 1.4.3.6), encoded by AOC3 or AOC1 or AOC2.
- Formaldehyde + Reduced Glutathione + Nicotinamide Adenine Dinucleotide <-> S-Formylglutathionate + Proton + Nicotinamide Adenine Dinucleotide - Reduced in the cytoplasm. Formaldehyde dehydrogenase (EC 1.2.1.1), encoded by ADH5.
- S-Formylglutathionate + Water -> Formate + Reduced Glutathione + Proton in the cytoplasm. SFGTH (EC 3.1.2.12), encoded by ESD.
- 2,3-Dihydro-1H-Indole-5,6-Dione + Reduced Glutathione <-> 4-S-Glutathionyl-5,6-Dihydroxyindoline in the cytoplasm. 2, 3-Dihydro-1H-Indole-5, 6-Dione Glutathione Conjugation (EC 2.5.1.18), encoded by GSTM2.
- L-Dopaquinone + Reduced Glutathione <-> 5-S-Glutathionyl-L-Dopa in the cytoplasm. Glutathione Transferase (EC 2.5.1.18), no gene assigned.
- Dopamine O-Quinone + Reduced Glutathione <-> 5-S-Glutathionyl-Dopamine in the cytoplasm. Glutathione Transferase (EC 2.5.1.18), no gene assigned.
- Dopamine + Formaldehyde <-> 6,7-Dihydroxy-1,2,3,4-Tetrahydroisoquinoline + Water in the cytoplasm. RE2130 (EC 2.7.1.68), no gene assigned.
- Adrenaline + S-Adenosyl-L-Methionine -> S-Adenosyl-L-Homocysteine + Proton + Metanephrine in the cytoplasm. S-Adenosyl-L-methionine:catechol O-methyltransferase (EC 2.1.1.6), encoded by COMTD1. copied SAB's original NJ
- Norepinephrine + 3'-Phosphoadenylyl Sulfate -> Proton + Sulfate Derivative Of Norepinephrine + Adenosine 3,5-Bismonophosphate in the cytoplasm. Norepinephrine Sulfotransferase (EC 2.8.2.1), encoded by SULT1A3. RS/TV (6/14/05)
- S-Adenosyl-L-Methionine + Norepinephrine -> S-Adenosyl-L-Homocysteine + Proton + L-Normetanephrine in the cytoplasm. S-Adenosyl-L-methionine:catechol O-methyltransferase (EC 2.1.1.6), encoded by COMT or COMTD1.
- Water + L-Normetanephrine + Oxygen -> 3-Methoxy-4-Hydroxyphenylglycolaldehyde + Hydrogen Peroxide + Ammonium in the cytoplasm. Monoamine oxidase (L-Normetanephrine) (EC 1.4.3.4), encoded by MAOA or MAOB.
- 3-Methoxy-4-Hydroxyphenylglycolaldehyde + Water + Nicotinamide Adenine Dinucleotide -> 3-Methoxy-4-Hydroxymandelate + 2 Proton + Nicotinamide Adenine Dinucleotide - Reduced in the cytoplasm. 3-Methoxy-4-hydroxyphenylglycolaldehyde:NAD+ oxidoreductase (EC 1.2.1.5), encoded by ALDH3B2 or ALDH1A3 or ALDH3B1 or ALDH3A1.
- 3-Methoxy-4-Hydroxyphenylglycolaldehyde + Water + Nicotinamide Adenine Dinucleotide Phosphate <-> 3-Methoxy-4-Hydroxymandelate + 2 Proton + Nicotinamide Adenine Dinucleotide Phosphate - Reduced in the cytoplasm. 3MOX4HOXPGALDOX_NADP_ (EC 1.2.1.5), encoded by ALDH3B2 or ALDH1A3 or ALDH3B1 or ALDH3A1.
- S-Adenosyl-L-Methionine + Dopamine -> 3-Methoxytyramine + S-Adenosyl-L-Homocysteine + Proton in the cytoplasm. Dopamine:amet O-methyltransferase (EC 2.1.1.6), encoded by COMT.
- 3-Methoxytyramine + Water + Oxygen -> (4-Hydroxy-3-Methoxyphenyl)Acetaldehyde + Hydrogen Peroxide + Ammonium in the cytoplasm. 3-Methoxytyramine:oxygen oxidoreductase (deaminating) (EC 1.4.3.4), encoded by MAOA or MAOB.
- 3-Methoxytyramine + Acetaldehyde <-> N-Methylsalsolinol + Water in the cytoplasm. RE1925, no gene assigned.
- Dopamine + 3'-Phosphoadenylyl Sulfate -> Dopamine 3-O-Sulfate + Proton + Adenosine 3,5-Bismonophosphate in the cytoplasm. Dopamine Sulfotransferase (EC 2.8.2.1), encoded by SULT1A2 or SULT1A1 or SULT1A3. RS/TV (6/14/2005)
- Dopamine + 3'-Phosphoadenylyl Sulfate -> Dopamine 4-O-Sulphate + Proton + Adenosine 3,5-Bismonophosphate in the cytoplasm. Dopamine 4-O-Sulfotransferase (EC 2.8.2.1), encoded by SULT1A1 or SULT1A3. Dopamine and its metabolites can undergo O-sulfatation before excretion. O-sulfatation occur in both CNS and periphery. Sulfate formation is catalyzed by phenolsulfotransferases (PSTs). For dopamine the most suitable enzymes would be SULT1A1 and SULT1A3.
- Acetaldehyde + Dopamine <-> (-)-Salsolinol + Water in the cytoplasm. RE1918, no gene assigned.
- (-)-Salsolinol + S-Adenosyl-L-Methionine -> N-Methylsalsolinol + S-Adenosyl-L-Homocysteine + Proton in the cytoplasm. Catechol O-Methyltransferase (EC 2.1.1.6), no gene assigned.
- Dopamine + Pyruvate <-> Salsolinol 1-Carboxylate + Water in the cytoplasm. RE1919, no gene assigned.
- Salsolinol 1-Carboxylate <-> 1,2-Dehydrosalsolinol + Carbon Dioxide + 2 Proton in the cytoplasm. Aromatic-L-Amino-Acid Decarboxylase (EC 4.1.1.28), no gene assigned.
- Dopamine + Hydrogen Peroxide -> Dopamine O-Quinone + 2 Water in the cytoplasm. Peroxidase (EC 1.11.1.7), encoded by TPO or PRDX6.
- Dopamine O-Quinone -> Leukoaminochrome + Proton in the cytoplasm. Dopamine O-Quinone Cyclization, no gene assigned. Spontaneous. SS fixed the mass and charge imbalance, by adding a proton to the product side.
- Leukoaminochrome + Oxygen -> 2,3-Dihydro-1H-Indole-5,6-Dione + Hydrogen Peroxide in the cytoplasm. Leukoaminochrome Autoxidation, no gene assigned. Spontaneous. Autoxidation.
- 2,3-Dihydro-1H-Indole-5,6-Dione <-> Dopaminochrome in the cytoplasm. 2, 3-Dihydro-1H-Indole-5, 6-Dione Tautomerization, no gene assigned. Spontaneous. Dopaminochrome undergoes rearrangement to 5,6-dihydroxyindole. K = 0.16 +/- 0.02 min-1 The influence of pH seems to be relevant for the rearrangement reaction. The accumula-
- 2 Dopaminochrome + Oxygen -> 2 Water + 2 Indole-5,6-Quinone in the cytoplasm. Tyrosinase: 5, 6-Dihydroxyindole Oxygen Oxidoreductase (EC 1.14.18.1), encoded by TYR.
- 2,3-Dihydro-1H-Indole-5,6-Dione + Proton + Nicotinamide Adenine Dinucleotide Phosphate - Reduced -> Leukoaminochrome + Nicotinamide Adenine Dinucleotide Phosphate in the cytoplasm. Dt-Diaphorase: NADP Quinone Oxireductase, encoded by NQO1. DT-diaphorase is present in DN, two electron reduction.
- 2,3-Dihydro-1H-Indole-5,6-Dione + Proton + Nicotinamide Adenine Dinucleotide - Reduced -> Leukoaminochrome + Nicotinamide Adenine Dinucleotide in the cytoplasm. Dt-Diaphorase: NAD Quinone Oxireductase, encoded by NQO1. DT-diaphorase is present in DN, two electron reduction.
- Dopamine O-Quinone + L-Cysteine -> 5-S-Cysteinyldopamine in the cytoplasm. Dopamine-O-Quinone Cysteine Addition, no gene assigned. Spontaneous. DA quinone, which readily participates in nucleophilic addition reactions with sulf hydryl groups on free cysteine, glutathione, or cysteine found in protein.
- Dopamine O-Quinone + Hydrogen Peroxide -> 6-Hydroxydopamine-Quinone + Water in the cytoplasm. Dopamine-O-Quinone Oxidase, no gene assigned. Spontaneous reaction. 6-hydroxydopamine, an oxidized dopamine derivative, can cause selective destruction of peripheral catecholaminergic nerve endings
- 2 Dopamine + Oxygen -> 2 Dopamine O-Quinone + 2 Water in the cytoplasm. Tyrosinase: Dopamine Oxidation (EC 1.14.18.1), encoded by TYR. Two electron oxidation of dopamine by tyrosinase
- Dopamine + Uridine-5'-Diphosphate-Glucuronate -> Dopamine-3-O-Glucuronide + Proton + Uridine Diphosphate in the cytoplasm. Dopamine 3-O-Glucuronidation (EC 2.4.1.17), encoded by ((CHPF) and (CHSY1)) or CHSY3 or CSGALNACT2 or CSGALNACT1. Dopamine and its metabolites can undergo O-glucuronides before excretion. O-glucuronides occur in both CNS and periphery. Dopamine-4-O-glucuronide and Dopamine-3-O-glucuronide are formed in almost equal amounts. Glucuronidation is performed by ER-bound uridine diphosphoglucoronosyltransferases (UGTS)
- Dopamine + Uridine-5'-Diphosphate-Glucuronate -> Dopamine-4-O-Glucuronide + Proton + Uridine Diphosphate in the cytoplasm. Dopamine 4-O-Glucuronidation (EC 2.4.1.17), encoded by ((CHPF) and (CHSY1)) or CHSY3 or CSGALNACT2 or CSGALNACT1. Dopamine and its metabolites can undergo O-glucuronides before excretion. O-glucuronides occur in both CNS and periphery. Dopamine-4-O-glucuronide and Dopamine-3-O-glucuronide are formed in almost equal amounts. Glucuronidation is performed by ER-bound uridine diphosphoglucoronosyltransferases (UGTS)
- 3'-Phosphoadenylyl Sulfate + Tyramine -> Proton + Adenosine 3,5-Bismonophosphate + Tyramine O-Sulfate in the cytoplasm. Tyramine Sulfotransferase (EC 2.8.2.1), encoded by SULT1A3 or SULT1A1. TV/RS (6/14/05)
- Water + Oxygen + Tyramine -> (4-Hydroxyphenyl)Acetaldehyde + Hydrogen Peroxide + Ammonium in the cytoplasm. Tyramine:oxygen oxidoreductase(deaminating)(flavin-containing) (cytosol) (EC 1.4.3.6), encoded by MAOA or MAOB. SAB also 1.4.3.4
- (4-Hydroxyphenyl)Acetaldehyde + Water + Nicotinamide Adenine Dinucleotide Phosphate <-> 4-Hydroxyphenylacetate + 2 Proton + Nicotinamide Adenine Dinucleotide Phosphate - Reduced in the cytoplasm. 4HOXPACDOX_NADP_ (EC 1.2.1.5), encoded by ALDH3B2 or ALDH1A3 or ALDH3B1 or ALDH3A1.
- Oxygen + 5,6,7,8-Tetrahydrobiopterin + L-Tyrosine -> L-Dopa + 4A-Hydroxytetrahydrobiopterin in the cytoplasm. Tyrosine 3-monooxygenase (EC 1.14.16.2), encoded by TH. PMID 10727395. SAB  unlumped form based on PMID 10727395
- L-Dopa + Proton -> Carbon Dioxide + Dopamine in the cytoplasm. 3-Hydroxy-L-tyrosine carboxy-lyase (EC 4.1.1.28), encoded by DDC.
- L-Dopa + S-Adenosyl-L-Methionine -> 3-O-Methyldopa + S-Adenosyl-L-Homocysteine + Proton in the cytoplasm. Catechol O-Methyltransferase (EC 2.1.1.6), no gene assigned.
- 3-O-Methyldopa + 2-Oxoglutarate <-> L-Glutamate + Vanilpyruvic Acid in the cytoplasm. Formation of Vanilpyruvic Acid from Vanilalanine (EC 2.6.1.2), encoded by GPT or GPT2. Aromatic l-aminoacid decarboxylase (AADC) deficiency is a neurotransmitter defect leading to a combined deficiency of catecholamines and serotonin. Patients are usually detected in infancy due to developmental delay, hypotonia, and extrapyramidal movements. Diagnosis is based on an abnormal neurotransmitter metabolite profile in CSF and reduced AADC activity in plasma. An elevation of vanillactic acid (VLA) has been described as the only abnormality detected in organic acid analysis (OA) of urine. We report a patient who presented in the neonatal period with lethargy, hypotonia, metabolic acid
- 2-Oxoglutarate + L-Tyrosine <-> 3-(4-Hydroxyphenyl)Pyruvate + L-Glutamate in the cytoplasm. Tyrosine transaminase (EC 2.6.1.5), encoded by GOT1 or TAT.
- 3-(4-Hydroxyphenyl)Pyruvate + Oxygen -> Carbon Dioxide + Homogentisate in the cytoplasm. 4 Hydroxyphenylpyruvateoxygen oxidoreductase (EC 1.13.11.27), encoded by HPD.
- Homogentisate + Oxygen -> 4-Maleylacetoacetate + Proton in the cytoplasm. Homogentisateoxygen 1 2 oxidoreductase  decyclizing (EC 1.13.11.5), encoded by HGD.
- 4-Maleylacetoacetate -> 4-Fumarylacetoacetate in the cytoplasm. Maleylacetoacetate isomerase (EC 5.2.1.2), encoded by GSTZ1.
- 4-Fumarylacetoacetate + Water -> Acetoacetate + Fumarate + Proton in the cytoplasm. Fumarylacetoacetase (EC 3.7.1.2), encoded by FAH.
- 4-Fumarylacetoacetate + Proton + Nicotinamide Adenine Dinucleotide - Reduced -> Nicotinamide Adenine Dinucleotide + Succinyl-Acetoacetate in the cytoplasm. Alternative Route for Formation of Succinylacetone, from Fumarylacetoacetate, no gene assigned. Succinylacetone (III, cf. Fig. 1) is not known to occur as an intermediate in any metabolic pathway. Two structurally related compounds, maleylacetoacetate (IV) and fumarylacetoacetate (V), occur as intermediates in the normal degradation of tyrosine. If these compounds were reduced in vivo, succinylacetoacetate (VI) would be formed. The accumulation of metabolites of maleylacetoacetate or fumarylacetoacetate would imply a low activity for one or both enzymes involved in the metabolism of these compounds-i.e., maleylacetoacetate isomerase (4-maleylacetoacetate cistrans-isomerase, EC 5.2.1.2) a
- Proton + Succinyl-Acetoacetate -> Carbon Dioxide + Succinylacetone in the cytoplasm. Alternative Route for Formation of Succinylacetone, from Succinyl-Acetoacetate, no gene assigned. one proton added to reactant side for mass and charge balancing. Succinylacetone and succinylacetoacetate presumably originate from maleylacetoacetate or fumarylacetoacetate, or both, and their accumulation indicates a block at the fumarylacetoacetase (EC 3.7.1.2) step in the degradation of tyrosine. We suggest that the severe liver and kidney damage in hereditary tyrosinemia may be due to the accumulation of these tyrosine metabolites and that the primary enzyme defect in hereditary tyrosinemia may be decreased activity of fumarylacetoacetase.
- 4-Maleylacetoacetate + Proton + Nicotinamide Adenine Dinucleotide - Reduced -> Nicotinamide Adenine Dinucleotide + Succinyl-Acetoacetate in the cytoplasm. Alternative Route for Formation of Succinylacetone, from Maleylacetoacetate, no gene assigned. Succinylacetone (III, cf. Fig. 1) is not known to occur as an intermediate in any metabolic pathway. Two structurally related compounds, maleylacetoacetate (IV) and fumarylacetoacetate (V), occur as intermediates in the normal degradation of tyrosine. If these compounds were reduced in vivo, succinylacetoacetate (VI) would be formed. The accumulation of metabolites of maleylacetoacetate or fumarylacetoacetate would imply a low activity for one or both enzymes involved in the metabolism of these compounds-i.e., maleylacetoacetate isomerase (4-maleylacetoacetate cistrans-isomerase, EC 5.2.1.2) a
- Homogentisate + Nicotinamide Adenine Dinucleotide Phosphate - Reduced + Oxygen -> Gentisate Aldehyde + Carbon Dioxide + Water + Nicotinamide Adenine Dinucleotide Phosphate in the cytoplasm. HMR 4702 (EC 4.1.1.-), no gene assigned.
- Proton + Nicotinamide Adenine Dinucleotide - Reduced + Vanilpyruvic Acid <-> Nicotinamide Adenine Dinucleotide + Vanil-Lactate in the cytoplasm. Formation of Vanil-Lactate, no gene assigned. Aromatic l-aminoacid decarboxylase (AADC) deficiency is a neurotransmitter defect leading to a combined deficiency of catecholamines and serotonin. Patients are usually detected in infancy due to developmental delay, hypotonia, and extrapyramidal movements. Diagnosis is based on an abnormal neurotransmitter metabolite profile in CSF and reduced AADC activity in plasma. An elevation of vanillactic acid (VLA) has been described as the only abnormality detected in organic acid analysis (OA) of urine. We report a patient who presented in the neonatal period with lethargy, hypotonia, metabolic acid
- 2 L-Dopa + Oxygen -> 2 L-Dopaquinone + 2 Water in the cytoplasm. Tyrosine:dopa oxidase (dopaquinone producing 2) (EC 1.14.18.1), encoded by TYR.
- L-Dopaquinone <-> 2-Carboxy-2,3-Dihydro-5,6-Dihydroxyindole + Proton in the cytoplasm. Dopaquinone isomerase 1 (EC 2.4.1.130), no gene assigned.
- 2 2-Carboxy-2,3-Dihydro-5,6-Dihydroxyindole + Oxygen -> 2 L-Dopachromate + 2 Water in the cytoplasm. L-dopachrome isomerase 1 (EC 1.14.18.1), encoded by TYR.
- L-Dopachromate <-> 5,6-Dihydroxyindole-2-Carboxylate in the cytoplasm. Dopachrome tautomerase (EC 5.3.3.12), encoded by DCT. ISOMERASE SAB added EC and adjusted compounds for balance
- 5,6-Dihydroxyindole-2-Carboxylate + Oxygen -> 5,6-Indolequinone-2-Carboxylate + Hydrogen Peroxide in the cytoplasm. Tyrosinase (EC 1.14.18.1), no gene assigned.
- 5,6-Dihydroxyindole-2-Carboxylate -> Melanin in the cytoplasm. TYRASE, encoded by TYRP1. SAB This reaction is probably supposed to be a polymerization, but the details are not known.
- L-Dopachromate + Proton -> Dopaminochrome + Carbon Dioxide in the cytoplasm. L-Dopachrome Decarboxylation, no gene assigned. Spontaneous. SS fixed the mass and charge imbalance, by adding a proton to the product side.
- L-Dopachromate + Proton + Nicotinamide Adenine Dinucleotide - Reduced <-> 2-Carboxy-2,3-Dihydro-5,6-Dihydroxyindole + Nicotinamide Adenine Dinucleotide in the cytoplasm. RE3198, no gene assigned.
- L-Cysteine + L-Dopaquinone <-> 5-S-Cysteinyldopa in the cytoplasm. RE1915C (EC 1.1.1.184), no gene assigned.
- Proton + L-Tyrosine -> Carbon Dioxide + Tyramine in the cytoplasm. L-Tyrosine carboxy-lyase (EC 4.1.1.28), encoded by DDC. SAB  KEGG also says EC 4.1.1.28
- Oxygen + 2 L-Tyrosine -> 2 L-Dopa in the cytoplasm. Tyrosine:dopa oxidase (EC 1.14.18.1), encoded by TYR.
- 2-Oxoglutarate + L-Tyrosine <-> 3-(4-Hydroxyphenyl)Pyruvate + L-Glutamate in the mitochondrion. TYRTAm (EC 2.6.1.5), encoded by TAT or GOT2.
- 3-Iodo-L-Tyrosine + Iodine -> 3,5-Diiodo-L-Tyrosine + Proton + Iodide in the cytoplasm. Iodide:hydrogen-peroxide oxidoreductase 2 (EC 1.11.1.8), encoded by TPO. SAB H + I instead of HI
- 3,5-Diiodo-L-Tyrosine + 3-Iodo-L-Tyrosine + Hydrogen Peroxide -> 2-Aminoacrylic Acid + 2 Water + 3,3,5-Triiodo-L-Thyronine in the cytoplasm. Iodide:hydrogen-peroxide oxidoreductase 3 (EC 1.11.1.8), encoded by TPO.
- 3'-Phosphoadenylyl Sulfate + 3,3,5-Triiodo-L-Thyronine -> Proton + Adenosine 3,5-Bismonophosphate + Triiodothyronine Sulfate in the cytoplasm. Triiodothyronine Sulfotransferase (EC 2.8.2.1), encoded by SULT1A1 or SULT1A3. RS/TV (6/14/05)
- 2 3,5-Diiodo-L-Tyrosine + Hydrogen Peroxide -> 2-Aminoacrylic Acid + 2 Water + L-Thyroxine in the cytoplasm. Iodide:hydrogen-peroxide oxidoreductase 4 (EC 1.11.1.8), encoded by TPO.
- Hydrogen Peroxide + 2 Proton + 2 Iodide -> 2 Water + Iodine in the cytoplasm. Thyroid peroxidase (EC 1.11.1.7), encoded by TPO.
- Iodine + L-Tyrosine -> 3-Iodo-L-Tyrosine + Proton + Iodide in the cytoplasm. Iodide:hydrogen-peroxide oxidoreductase (EC 1.11.1.8), encoded by TPO. SAB different because now HI = H + I due to pKa of -10

Subsystem: Tyrosine metabolism